O-Antigen nucleotide sugar biosynthesis - Staphylococcus aureus subsp. aureus 71193 (MSSA)
KEGG pathway sud00541
Organism: Staphylococcus aureus subsp. aureus 71193 (MSSA) (Prokaryotes > Bacteria > Bacilli > Staphylococcus)
Projected from a reference pathway through KEGG orthologs, so not all of it need apply to this organism.
Class: Metabolism > Glycan biosynthesis and metabolism

UDP-L-FucNAc biosynthesis, UDP-GlcNAc => UDP-L-FucNAc (module M00923, complete in this genome):
1) UDP-N-acetyl-alpha-D-glucosamine => UDP-2-acetamido-2,6-dideoxy-beta-L-arabino-hexos-4-ulose. UDP-N-acetyl-alpha-D-glucosamine <=> UDP-2-acetamido-2,6-dideoxy-beta-L-arabino-hexos-4-ulose + H2O (R09697, EC 4.2.1.115). Catalysed by UDP-N-acetylglucosamine 4,6-dehydratase: ST398NM01_0167.
2) UDP-2-acetamido-2,6-dideoxy-beta-L-arabino-hexos-4-ulose <=> UDP-2-acetamido-2,6-dideoxy-beta-L-lyxo-4-hexulose (R12553, EC 1.1.1.367). Catalysed by UDP-2-acetamido-2,6-beta-L-arabino-hexul-4-ose reductase: ST398NM01_0168.
3) UDP-2-acetamido-2,6-dideoxy-beta-L-lyxo-4-hexulose => UDP-2-acetamido-2,6-dideoxy-beta-L-talose. UDP-2-acetamido-2,6-dideoxy-beta-L-lyxo-4-hexulose + NADPH + H+ <=> UDP-2-acetamido-2,6-dideoxy-beta-L-talose + NADP+ (R12552, EC 1.1.1.367). Catalysed by UDP-2-acetamido-2,6-beta-L-arabino-hexul-4-ose reductase: ST398NM01_0168.
4) UDP-2-acetamido-2,6-dideoxy-beta-L-talose <=> UDP-N-acetyl-beta-L-fucosamine (R10676, EC 5.1.3.28). Catalysed by UDP-N-acetyl-L-fucosamine synthase: ST398NM01_0169.

UDP-ManNAcA biosynthesis, UDP-GlcNAc => UDP-ManNAcA (module M01014, complete in this genome):
1) UDP-N-acetyl-alpha-D-glucosamine <=> UDP-N-acetyl-D-mannosamine (R00420, EC 5.1.3.14). Catalysed by UDP-N-acetylglucosamine 2-epimerase (non-hydrolysing): ST398NM01_0178, ST398NM01_2153.
2) UDP-N-acetyl-D-mannosamine => UDP-N-acetyl-D-mannosaminouronate. UDP-N-acetyl-D-mannosamine + 2 NAD+ + H2O <=> UDP-N-acetyl-D-mannosaminouronate + 2 NADH + 2 H+ (R03317, EC 1.1.1.336). Catalysed by UDP-N-acetyl-D-mannosaminuronic acid dehydrogenase: ST398NM01_0177.

Further reactions:
- UDP-N-acetyl-alpha-D-glucosamine => UDP-2-acetamido-4-dehydro-2,6-dideoxyglucose. UDP-N-acetyl-alpha-D-glucosamine <=> UDP-2-acetamido-4-dehydro-2,6-dideoxyglucose + H2O (R10266, EC 4.2.1.135). Catalysed by UDP-N-acetylglucosamine 4,6-dehydratase: ST398NM01_0166.
- N-Acetylneuraminate => N-Acetyl-D-mannosamine. N-Acetylneuraminate <=> N-Acetyl-D-mannosamine + Pyruvate (R01811, EC 4.1.3.3). Catalysed by N-acetylneuraminate lyase: ST398NM01_0328.
- D-Glucose 1-phosphate <=> UDP-glucose. UTP + D-Glucose 1-phosphate <=> Diphosphate + UDP-glucose (R00289, EC 2.7.7.9). Catalysed by UTP--glucose-1-phosphate uridylyltransferase: ST398NM01_2549.
- N-Acetyl-alpha-D-glucosamine 1-phosphate => UDP-N-acetyl-alpha-D-glucosamine. UTP + N-Acetyl-alpha-D-glucosamine 1-phosphate <=> Diphosphate + UDP-N-acetyl-alpha-D-glucosamine (R00416, EC 2.7.7.23). Catalysed by bifunctional UDP-N-acetylglucosamine pyrophosphorylase / glucosamine-1-phosphate N-acetyltransferase: ST398NM01_0565.

Modules complete in this genome:
- UDP-L-FucNAc biosynthesis, UDP-GlcNAc => UDP-L-FucNAc (M00923)
- UDP-ManNAcA biosynthesis, UDP-GlcNAc => UDP-ManNAcA (M01014)
